One subsystem of Lactobacillus reuteri strain CECT8605 (Tjmoutinho/Lactobacillus), a genome-scale metabolic model of Limosilactobacillus reuteri: 10 reactions and 12 genes.
The model file names no subsystems; reactions are grouped by the subsystem or pathway that their identifiers have in BiGG, VMH, KEGG or MetaCyc, so a group may be only a fragment of its pathway.

- H2O + 5-Methylthioadenosine ⇌ Adenine + 5-Methylthio-D-ribose in the cytosol. Methylthioadenosine methylthioribohydrolase (EC 3.2.2.16, 3.2.2.9), encoded by 1598_._288_._peg_._731 and 1598_._288_._peg_._731.
- H2O + S-Adenosyl-homocysteine ⇌ Adenine + S-Ribosylhomocysteine in the cytosol. S-Adenosyl-L-homocysteine homocysteinylribohydrolase (EC 3.2.2.9), encoded by 1598_._288_._peg_._731 and 1598_._288_._peg_._731.
- NAD + 3-Mercaptolactate ⇌ NADH + H+ + Mercaptopyruvate in the cytosol. 3-Mercaptolactate:NAD+ oxidoreductase (EC 1.1.1.27), encoded by 1598_._288_._peg_._1367 or 1598_._288_._peg_._1625 or 1598_._288_._peg_._252 or 1598_._288_._peg_._835 or 1598_._288_._peg_._987.
- L-Glutamate + 4-methylthio 2-oxobutyrate ⇌ 2-Oxoglutarate + L-Methionine in the cytosol. 2-keto-4-methylthiobutyrate transamination (EC 2.6.1.5, 2.6.1.57), encoded by 1598_._288_._peg_._441.
- S-Adenosyl-L-methionine + Homocysteine ⇌ S-Adenosyl-homocysteine + L-Methionine + H+ in the cytosol. S-Adenosyl-L-methionine:L-homocysteine S-methyltransferase (EC 2.1.1.10), encoded by 1598_._288_._peg_._1160.
- H2O + ATP + L-Methionine → Phosphate + PPi + S-Adenosyl-L-methionine + H+ in the cytosol. ATP:L-methionine S-adenosyltransferase (EC 2.5.1.6), encoded by 1598_._288_._peg_._1393.
- L-Methionine + Tetrahydrofolate → Homocysteine + 5-Methyltetrahydrofolate in the cytosol. 5-Methyltetrahydrofolate:L-homocysteine S-methyltransferase (EC 2.1.1.13), no gene assigned.
- Succinyl-CoA + L-Homoserine → CoA + O-Succinyl-L-homoserine in the cytosol. Succinyl-CoA:L-homoserine O-succinyltransferase (EC 2.3.1.46), encoded by 1598_._288_._peg_._1863.
- H2S + O-Acetyl-L-serine → Acetate + L-Cysteine in the cytosol. O3-acetyl-L-serine:hydrogen-sulfide 2-amino-2-carboxyethyltransferase (EC 2.5.1.47, 2.5.1.65), encoded by 1598_._288_._peg_._1864.
- H2O + L-Cysteine → NH3 + Pyruvate + H+ + H2S in the cytosol. L-Cysteine hydrogen-sulfide-lyase (deaminating; pyruvate-forming) (EC 4.1.99.1, 4.4.1.1, 4.4.1.28), encoded by 1598_._288_._peg_._377.

Subsystem: Cysteine and methionine metabolism